AGORA2 Enterococcus raffinosus NBRC 100492: Galactose metabolism
Organism: Enterococcus raffinosus NBRC 100492
9 reactions and 20 genes.

1. 6-phospho-beta-galactosidase, EC 3.2.1.85
   Water + Lactose 6-phosphate <-> 6-Phospho-D-galactose + beta D-glucose  (cytosol)
   Genes: ER1_RS00820
   MetaNetX MNXR59466

2. galactose-6-phosphate isomerase, EC 5.3.1.26
   6-Phospho-D-galactose <-> D-Tagatose 6-phosphate  (cytosol)
   Genes: ER1_RS00780 or ER1_RS00775
   MetaNetX MNXR55526

3. Galactitol-1-phosphate dehydrogenase, EC 1.1.1.251
   Galactitol 1-phosphate + Nicotinamide adenine dinucleotide <-> proton + Nicotinamide adenine dinucleotide - reduced + D-Tagatose 6-phosphate  (cytosol)
   Genes: ER1_RS15920 or ER1_RS15945 or ER1_RS14050
   MetaNetX MNXR2713

4. UTP-Glucose-1-Phosphate Uridylyltransferase, EC 2.7.7.9
   D-Glucose 1-phosphate + proton + UTP <-> Diphosphate + UDPglucose  (cytosol)
   Genes: ER1_RS04725
   MetaNetX MNXR69105

5. UDPglucose 4-Epimerase, EC 5.1.3.2
   UDPglucose <-> UDP-D-galactose(2-)  (cytosol)
   Genes: ER1_RS10680 or ER1_RS02910
   KEGG R00291; MetaNetX MNXR105057

6. Galactose-1-Phosphate Uridylyltransferase, EC 2.7.7.10, 2.7.7.64
   D-galactopyranose 1-phosphate + proton + UTP <-> Diphosphate + UDP-D-galactose(2-)  (cytosol)
   Genes: ER1_RS04285 or ER1_RS10675
   Rhea 14212; KEGG R00502; MetaNetX MNXR100014

7. b-galactosidase, EC 3.2.1.23
   Water + Lactose -> D-Galactose + D-glucose  (cytosol)
   Genes: ER1_RS18895 or ER1_RS19090 or ER1_RS16145
   MetaNetX MNXR93705

8. Galactokinase, EC 2.7.1.6
   ATP + D-Galactose -> ADP + D-galactopyranose 1-phosphate + proton  (cytosol)
   Genes: ER1_RS06675
   MetaNetX MNXR32659

9. Tagatose-bisphosphate aldolase, EC 4.1.2.40
   D-Tagatose 1,6-biphosphate <-> Dihydroxyacetone phosphate + Glyceraldehyde 3-phosphate  (cytosol)
   Genes: ER1_RS14615 or ER1_RS06090 or ER1_RS16160 or ER1_RS13095 or ER1_RS00765
   MetaNetX MNXR51075

Genes: ER1_RS00820, ER1_RS00780, ER1_RS00775, ER1_RS06675, ER1_RS04285, ER1_RS10675, ER1_RS04725, ER1_RS15920, ER1_RS15945, ER1_RS14050, ER1_RS18895, ER1_RS19090, ER1_RS16145, ER1_RS14615, ER1_RS06090, ER1_RS16160, ER1_RS13095, ER1_RS00765, ER1_RS10680, ER1_RS02910